One subsystem of KBase model GCF_000019785.1, a genome-scale metabolic model of Leptothrix cholodnii SP-6: 10 reactions and 7 genes.
The model file names no subsystems; reactions are grouped by the subsystem or pathway that their identifiers have in BiGG, VMH, KEGG or MetaCyc, so a group may be only a fragment of its pathway.

reaction | equation | compartment | EC | gene rule | PMID
L-2-Aminoadipate:2-oxoglutarate aminotransferase | 2-Oxoglutarate + L-2-Aminoadipate <-> L-Glutamate + 2-Oxoadipate | cytosol | 2.6.1.39 | LCHO_RS17625 | -
rxn03012 | L-2-Amino-6-oxopimelate -> H2O + H+ + tetrahydrodipicolinate | cytosol | 3.5.99.- | - | -
Succinyl-CoA:2,3,4,5-tetrahydropyridine-2,6-dicarboxylate N-succinyltransferase | CoA + N-Succinyl-L-2-amino-6-oxopimelate -> H2O + Succinyl-CoA + tetrahydrodipicolinate | cytosol | 2.3.1.117 | LCHO_RS12565 | -
acetyl-CoA:2-oxoglutarate C-acetyltransferase (thioester-hydrolysing, carboxymethyl forming) | H2O + Acetyl-CoA + 2-Oxoglutarate -> CoA + H+ + Homocitrate | cytosol | 2.3.3.14, 4.1.3.21 | LCHO_RS06825 | -
N-Succinyl-LL-2,6-diaminoheptanedioate amidohydrolase | H2O + N-Succinyl-L-2,6-diaminopimelate <-> Succinate + LL-2,6-Diaminopimelate | cytosol | 3.5.1.18 | LCHO_RS12575 | -
LL-2,6-Diaminoheptanedioate 2-epimerase | LL-2,6-Diaminopimelate <-> meso-2,6-Diaminopimelate | cytosol | 5.1.1.7 | LCHO_RS00645 | -
UDP-N-acetylmuramoyl-L-alanyl-D-glutamate:(L)-meso-2,6-diaminoheptanedioate gamma-ligase (ADP-forming) | ATP + meso-2,6-Diaminopimelate + UDP-N-acetylmuramoyl-L-alanyl-D-glutamate -> ADP + Phosphate + H+ + UDP-N-acetylmuramoyl-L-alanyl-D-gamma-glutamyl-meso-2-6-diaminopimelate | cytosol | 6.3.2.13 | LCHO_RS02605 | -
UDP-N-acetylmuramoyl-L-alanyl-D-glutamyl-meso-2,6-diaminoheptanedioate:D-alanyl-D-alanine ligase(ADP-forming) | ATP + Ala-Ala + UDP-N-acetylmuramoyl-L-alanyl-D-gamma-glutamyl-meso-2-6-diaminopimelate -> ADP + Phosphate + H+ + UDP-N-acetylmuramoyl-L-alanyl-D-glutamyl-6-carboxy-L-lysyl-D-alanyl- D-alanine | cytosol | 6.3.2.10, 6.3.2.15 | - | -
meso-2,6-diaminoheptanedioate carboxy-lyase (L-lysine-forming) | H+ + meso-2,6-Diaminopimelate -> CO2 + L-Lysine | cytosol | 4.1.1.20 | LCHO_RS17000 | -
2,3,4,5-Tetrahydrodipicolinate:NADP+ oxidoreductase | NADPH + H+ + Dihydrodipicolinate -> NADP + tetrahydrodipicolinate | cytosol | 1.3.1.26 | - | -

Genes: LCHO_RS00645, LCHO_RS17625, LCHO_RS02605, LCHO_RS17000, LCHO_RS12565, LCHO_RS06825, LCHO_RS12575

Subsystem: Lysine biosynthesis